Aminobenzoate degradation in Pseudomonas putida (strain BIRD-1)
Subsystem of Path2Models BMID000000142402, a genome-scale metabolic model of Pseudomonas putida (strain BIRD-1). It holds 8 reactions and 15 genes.
The model assigns no subsystems; reactions are grouped by the KEGG pathway of their KEGG reaction, so a group may be only a fragment of its pathway. Arrows are two-way because the pipeline did not curate directions.

1. (S)-3-Hydroxybutanoyl-CoA hydro-lyase, EC 4.2.1.-, 4.2.1.116, 4.2.1.17, 4.2.1.55
   H2O + crotonoyl-CoA(4-) ⇌ (S)-3-hydroxybutanoyl-CoA(4-)  (intracellular)
   Genes: PPUBIRD1_1790 or PPUBIRD1_2488 or PPUBIRD1_3434 or PPUBIRD1_3518 or PPUBIRD1_3766

2. benzamide hydro-lyase, EC 4.2.1.84
   H2O + benzonitrile ⇌ benzamide  (intracellular)
   Genes: PPUBIRD1_2723 or PPUBIRD1_2724

3. Acylamide aminohydrolase, EC 3.5.1.13, 3.5.1.4, 3.5.5.1
   H2O + benzamide ⇌ NH4(+) + benzoate  (intracellular)
   Genes: PPUBIRD1_2627 or PPUBIRD1_2722 or PPUBIRD1_2803 or PPUBIRD1_3049

4. Gallate:oxygen 4,5-oxidoreductase (decyclizing), EC 1.13.11.57, 1.13.11.8
   2 H(+) + (1E)-4-oxobut-1-ene-1,2,4-tricarboxylate ⇌ dioxygen + gallate  (intracellular)
   Genes: PPUBIRD1_3165

5. vanillate:oxygen oxidoreductase (demethylating), EC 1.14.13.82
   H2O + 3,4-dihydroxybenzoate + formaldehyde + NAD(+) ⇌ H(+) + NADH(2-) + dioxygen + vanillate  (intracellular)
   Genes: PPUBIRD1_2025 or PPUBIRD1_2026

6. R07668, EC 2.1.1.-
   H(+) + cob(I)alamin + vanillate ⇌ 3,4-dihydroxybenzoate + Methylcobalamin  (intracellular)
   Genes: PPUBIRD1_2025 or PPUBIRD1_2026

7. RXN-2.c, EC 2.1.1.-
   3,4-dihydroxybenzoate + 5-methyltetrahydrofolate(2-) ⇌ (6S)-5,6,7,8-tetrahydrofolate + vanillate  (intracellular)
   Genes: PPUBIRD1_2025 or PPUBIRD1_2026

8. 4-Hydroxybenzoate:CoA ligase (AMP-forming), EC 6.2.1.27
   diphosphate(3-) + AMP + 4-hydroxybenzoyl-CoA(4-) ⇌ CoA + 4-hydroxybenzoate + ATP  (intracellular)
   Genes: PPUBIRD1_1255

Genes: PPUBIRD1_1790, PPUBIRD1_2488, PPUBIRD1_3434, PPUBIRD1_3518, PPUBIRD1_3766, PPUBIRD1_2025, PPUBIRD1_2026, PPUBIRD1_2723, PPUBIRD1_2724, PPUBIRD1_2627, PPUBIRD1_2722, PPUBIRD1_2803, PPUBIRD1_3049, PPUBIRD1_3165, PPUBIRD1_1255